109790.33 (emmamglass/ProbioticsAndWomensHealth): Terpenoid backbone biosynthesis
Organism: Lactobacillus jensenii
12 reactions and 9 genes.
The model file names no subsystems; reactions are grouped by the subsystem or pathway that their identifiers have in BiGG, VMH, KEGG or MetaCyc, so a group may be only a fragment of its pathway.
Gene identifiers with a prefix, such as azz:DEW08_08080, appear to be sequence matches in KEGG and can belong to other species.

1. (E)-4-hydroxy-3-methylbut-2-en-1-yl-diphosphate:oxidized ferredoxin, EC 1.17.7.1
   2-C-methyl-D-erythritol2-4-cyclodiphosphate + 2 Reducedferredoxin + 2 H+ <=> 1-Hydroxy-2-methyl-2-butenyl 4-diphosphate + 2 Oxidizedferredoxin + H2O  (cytosol)
   Genes: azz:DEW08_08080

2. (E)-4-hydroxy-3-methylbut-2-en-1-yl diphosphate reductase, EC 1.17.1.2
   NADH + H+ + 1-Hydroxy-2-methyl-2-butenyl 4-diphosphate => H2O + NAD + DMAPP  (cytosol)
   Genes: mtho:MOTHE_c13140

3. Isopentenylpyrophosphate Isomerase, EC 5.3.3.2
   Isopentenyldiphosphate <=> DMAPP  (cytosol)
   Genes: lje:BUE77_04430

4. (2E,6E)-farnesyl diphosphate synthetase, EC 2.5.1.1
   Isopentenyldiphosphate + DMAPP => PPi + H+ + Geranyldiphosphate  (cytosol)
   Genes: lje:BUE77_03620

5. (2E,6E)-farnesyl diphosphate synthase, EC 2.5.1.10
   Geranyldiphosphate + Isopentenyldiphosphate => Farnesyldiphosphate + PPi + H+  (cytosol)
   Genes: lje:BUE77_03620

6. Trans,Trans-Farnesyl-Diphosphate:Isopentenyl-Diphosphate Farnesyltranstransferase, EC 2.5.1.29
   Isopentenyldiphosphate + Farnesyldiphosphate => Geranylgeranyl diphosphate + PPi + H+  (cytosol)
   Genes: lje:BUE77_03620

7. Heppp Synthase, EC 2.5.1.30
   4 Isopentenyldiphosphate + Farnesyldiphosphate => all-trans-Heptaprenyl diphosphate + 4 PPi + 4 H+  (cytosol)
   Genes: lje:BUE77_02560

8. (E)-4-hydroxy-3-methylbut-2-en-1-yl diphosphate reductase, EC 1.17.1.2
   NADPH + H+ + 1-Hydroxy-2-methyl-2-butenyl 4-diphosphate => H2O + NADP + Isopentenyldiphosphate  (cytosol)
   Genes: mtho:MOTHE_c13140

9. Di-Trans,Poly-Cis-Decaprenyl-Diphosphate:Isopentenyl-Diphosphate, EC 2.5.1.31
   trans,trans,cis-Geranylgeranyl diphosphate + 7 Isopentenyldiphosphate => 7 PPi + 7 H+ + Bactoprenyl diphosphate  (cytosol)
   Genes: lje:BUE77_03880

10. Hydroxymethylglutaryl-Coa Reductase, EC 1.1.1.88
   Mevalonic acid + 2 NAD + CoA <=> HMG-CoA + 2 NADH + 2 H+  (cytosol)
   Genes: lje:BUE77_02955

11. Atp:(R)-5-Phosphomevalonate Phosphotransferase, EC 2.7.4.2
   5-phosphomevalonate + ATP + H+ <=> ADP + 5-diphosphomevalonate  (cytosol)
   Genes: lje:BUE77_04435

12. Atp:(R)-5-Diphosphomevalonate Carboxy-Lyase (Adding Atp; Isopentenyl-Diphosphate-Forming), EC 4.1.1.33
   5-diphosphomevalonate + ATP => Isopentenyldiphosphate + ADP + Phosphate + CO2  (cytosol)
   Genes: lje:BUE77_04440